Model Exported from COBRA Toolbox (emilpaulitz/PCM): MetaCyc:2-carboxy-1,4-naphthoquinol biosynthesis
Organism: an organism or community that the file does not name
11 reactions and 4 genes.

- 2 H+, proton + Chorismate + 2.85024 prot_Q9M9V6 => Isochorismate in the chloroplast. chorismate hydroxymutase (EC 5.4.4.2), encoded by At1g18870.
- Isochorismate + 9.62747 prot_Q9M9V6 => 2 H+, proton + Chorismate in the chloroplast. chorismate hydroxymutase (reversible) (EC 5.4.4.2), encoded by At1g18870.
- 2 H+, proton + Chorismate + 2.85887 prot_Q9S7H8 => Isochorismate in the chloroplast. chorismate hydroxymutase (EC 5.4.4.2), encoded by At1g74710.
- Isochorismate + 9.65664 prot_Q9S7H8 => 2 H+, proton + Chorismate in the chloroplast. chorismate hydroxymutase (reversible) (EC 5.4.4.2), encoded by At1g74710.
- Adenosine 5-triphosphate + 3 H+, proton + 2-Succinylbenzoate + Coenzyme A + 6.56457 prot_Q8VYJ1 => Adenosine 5-monophosphate + Diphosphate, Pyrophosphate + 2-Succinylbenzoyl-CoA in the chloroplast. O-succinylbenzoate:CoA ligase (AMP-forming) (EC 6.2.1.26), encoded by At1g30520. Imported from aragem model, gpr from Uniprot
- 2-Succinylbenzoyl-CoA + 0.447201 prot_standard => H2O, water + 1,4-Dihydroxy-2-naphthoyl-CoA in the chloroplast. 4-(2-carboxyphenyl)-4-oxobutanoyl-CoA dehydratase (cyclizing) (EC 4.1.3.36), no gene assigned. Evidence and GPR from Uniprot or BRENDA
- H2O, water + 1,4-Dihydroxy-2-naphthoyl-CoA + 0.447201 prot_standard => 4 H+, proton + 1,4-Dihydroxy-2-naphthoate + Coenzyme A in the chloroplast. 1,4-dihydroxy-2-naphthoyl-CoA hydrolase (EC 3.1.2.28), no gene assigned.
- 4 H+, proton + 1,4-Dihydroxy-2-naphthoate + Coenzyme A + 0.447201 prot_standard => H2O, water + 1,4-Dihydroxy-2-naphthoyl-CoA in the chloroplast. 1,4-dihydroxy-2-naphthoyl-CoA hydrolase (reversible) (EC 3.1.2.28), no gene assigned.
- alpha-Ketoglutarate, 2-Oxoglutarate + 2 H+, proton + Isochorismate + 1056.57 prot_Q15KI9 => 2-Succinyl-5-enolpyruvyl-6-hydroxy-3-cyclohexene-1-carboxylate + CO2, carbon dioxide in the chloroplast. 2-succinyl-5-enolpyruvyl-6-hydroxy-3-cyclohexene-1-carboxylate synthase (EC 2.2.1.9), encoded by At1g68890/At1g68900. Imported from aragem model, gpr from Uniprot
- 2-Succinyl-5-enolpyruvyl-6-hydroxy-3-cyclohexene-1-carboxylate + 0.316337 prot_Q15KI9 => Pyruvate + H+, proton + (1R,6R)-6-Hydroxy-2-succinylcyclohexa-2,4-diene-1-carboxylate in the chloroplast. 2-succinyl-6-hydroxy-2,4-cyclohexadiene-1-carboxylate synthase (EC 4.2.99.20), encoded by At1g68890/At1g68900. Imported from aragem model, gpr from Uniprot
- (1R,6R)-6-Hydroxy-2-succinylcyclohexa-2,4-diene-1-carboxylate + 0.433019 prot_Q15KI9 => H2O, water + 2-Succinylbenzoate in the chloroplast. (1R,6R)-6-hydroxy-2-succinylcyclohexa-2,4-diene-1-carboxylate hydrolyase (2-succinylbenzoate-forming) (EC 4.2.1.113), encoded by At1g68890/At1g68900. Imported from aragem model, gpr from Uniprot